One subsystem of gapfilled_cpd00048_c0 (C-CoMP-STC/GEM-mit1002), a genome-scale metabolic model of an organism or community that the file does not name: 15 reactions and 10 genes.
The model file names no subsystems; reactions are grouped by the subsystem or pathway that their identifiers have in BiGG, VMH, KEGG or MetaCyc, so a group may be only a fragment of its pathway.

1. (R)-2,3-Dihydroxy-3-methylpentanoate:NADP+ oxidoreductase (isomerizing), EC 1.1.1.86
   NADP + 2,3-Dihydroxy-3-methylvalerate <=> NADPH + H+ + (R)-3-Hydroxy-3-methyl-2-oxopentanoate  (cytosol)
   Genes: 3924

2. L-Valine:pyruvate aminotransferase, EC 2.6.1.66
   Pyruvate + L-Valine <=> L-Alanine + 3-Methyl-2-oxobutanoate  (cytosol)
   Genes: 2260

3. acetyl-CoA:3-methyl-2-oxobutanoate C-acetyltransferase (thioester-hydrolysing, carboxymethyl-forming), EC 2.3.3.13, 4.1.3.12
   H2O + Acetyl-CoA + 3-Methyl-2-oxobutanoate => CoA + H+ + 2-Isopropylmalate  (cytosol)
   Genes: 925

4. 2-Isopropylmalate hydro-lyase, EC 4.2.1.33
   2-Isopropylmalate <=> H2O + 2-Isopropylmaleate  (cytosol)
   Genes: (922 and 923) or 923 or 922

5. 3-Isopropylmalate hydro-lyase, EC 4.2.1.33
   3-Isopropylmalate <=> H2O + 2-Isopropylmaleate  (cytosol)
   Genes: (922 and 923) or 923 or 922

6. 3-Isopropylmalate:NAD+ oxidoreductase, EC 1.1.1.85
   NAD + 3-Isopropylmalate <=> NADH + H+ + 2-isopropyl-3-oxosuccinate  (cytosol)
   Genes: 924

7. 2-Oxo-4-methyl-3-carboxypentanoate decarboxylation
   H+ + 2-isopropyl-3-oxosuccinate => CO2 + 4MOP  (cytosol)

8. L-Isoleucine:NAD+ oxidoreductase(deaminating), EC 1.4.1.9
   H2O + NAD + L-Isoleucine <=> NADH + NH3 + H+ + 3MOP  (cytosol)
   Genes: 1120

9. (R)-2,3-Dihydroxy-3-methylpentanoate hydro-lyase, EC 4.2.1.9
   2,3-Dihydroxy-3-methylvalerate => H2O + 3MOP  (cytosol)
   Genes: 3920

10. (2R,3S)-3-methylmalate:NAD+ oxidoreductase, EC 1.1.1.85
   NADH + CO2 + 2-Oxobutyrate <=> NAD + D-erythro-3-Methylmalate  (cytosol)
   Genes: 924

11. (R)-2,3-Dihydroxy-3-methylbutanoate:NADP+ oxidoreductase (isomerizing), EC 1.1.1.86
   NADP + 2,3-Dihydroxy-isovalerate <=> NADPH + H+ + 2-Oxo-3-hydroxyisovalerate  (cytosol)
   Genes: 3924

12. pyruvate:2-oxobutanoate acetaldehydetransferase (decarboxylating), EC 2.2.1.6
   Pyruvate + H+ + 2-Oxobutyrate => CO2 + 2-Aceto-2-hydroxybutanoate  (cytosol)
   Genes: 487 or 488

13. pyruvate:pyruvate acetaldehydetransferase (decarboxylating), EC 2.2.1.6, 4.1.3.18
   2 Pyruvate + H+ => CO2 + (2S)-2-hydroxy-2-methyl-3-oxobutanoate  (cytosol)

14. rxn05109, EC 2.3.1.182
   H2O + Pyruvate + Acetyl-CoA => CoA + H+ + D-Citramalate  (cytosol)

15. (R)-2-Methylmalate hydro-lyase, EC 4.2.1.35
   D-Citramalate <=> H2O + Citraconate  (cytosol)

Genes: 925, 3924, 2260, 922, 923, 924, 1120, 3920, 487, 488

Subsystem: Valine, leucine and isoleucine biosynthesis